One subsystem of 486.36 (emmamglass/Bacterial_Pathogens_GENRE_Database), a genome-scale metabolic model of Neisseria lactamica: 75 reactions and 85 genes.
The model file names no subsystems; reactions are grouped by the subsystem or pathway that their identifiers have in BiGG, VMH, KEGG or MetaCyc, so a group may be only a fragment of its pathway.
Gene identifiers with a prefix, such as rpa:RPA0753, appear to be sequence matches in KEGG and can belong to other species.

reaction | equation | compartment | EC | gene rule | PMID
Sulfate Adenylyltransferase | PPi + APS → ATP + Sulfate | cytosol | 2.7.7.4 | rpa:RPA0753 or met:M446_5479 or pmob:HG718_01310 or taz:TREAZ_1731 or trb:HB776_07385 or sen:SACE_1473 or nme:NMB1154 or sno:Snov_3279 or nmt:NMV_1236 | -
Adenylylsulfate Kinase | ATP + APS ⇌ 3-phosphoadenylylsulfate + ADP + H+ | cytosol | 2.7.1.25 | rpa:RPA0753 or pmob:HG718_01310 or taz:TREAZ_1731 or trb:HB776_07385 or sno:Snov_3279 | -
Deoxyadenosine 5'-Triphosphate:Dna Deoxynucleotidyltransferase (Dna-Directed) | PPi → dATP | cytosol | 2.7.7.7 | nla:NLA_19210 or nla:NLA_15260 or cts:Ctha_0031 or mesp:C1M53_11155 or nla:NLA_18450 or tta:Theth_0585 or nme:NMB1451 or nla:NLA_7650 or aci:ACIAD1137 or dau:Daud_0562 or nmn:NMCC_1354 or wvi:Weevi_0757 or nla:NLA_7150 or nla:NLA_17650 or nla:NLA_14610 | -
dATP:pyruvate 2-O-phosphotransferase | Phosphoenolpyruvate + H+ + dADP ⇌ Pyruvate + dATP | cytosol | 2.7.1.40 | nmw:NMAA_1882 | -
GTP:pyruvate 2-O-phosphotransferase | GDP + Phosphoenolpyruvate + H+ ⇌ Pyruvate + GTP | cytosol | 2.7.1.40 | nmw:NMAA_1882 | -
dATP:pyruvate O2-phosphotransferase | Phosphoenolpyruvate + H+ + dGDP ⇌ Pyruvate + dGTP | cytosol | 2.7.1.40 | nmw:NMAA_1882 | -
2'-Deoxyguanosine 5'-triphosphate diphosphohydrolase | H2O + dGTP → PPi + 2 H+ + dGMP | cytosol | 3.6.1.-, 3.6.1.19 | ngo:NGO0221 or gct:GC56T3_0826 | -
Dgmp Phosphotransferase | dGMP + ATP + H+ ⇌ dGDP + ADP | cytosol | 2.7.4.12, 2.7.4.8 | btg:BTB_502p06140 or pje:CRM71_01200 or nla:NLA_6220 | -
2'-Deoxyguanosine 5'-diphosphate:oxidized-thioredoxin | GDP + trdrd ⇌ H2O + dGDP + trdox | cytosol | 1.17.4.1 | ncz:NCTC10294_00804 or nla:NLA_11270 | -
Dgdp Phosphotransferase | ATP + dGDP ⇌ ADP + dGTP | cytosol | 2.7.4.6 | nla:NLA_11420 | -
2'-Deoxyadenosine 5'-diphosphate:oxidized-thioredoxin | ADP + trdrd ⇌ dADP + H2O + trdox | cytosol | 1.17.4.1 | ncz:NCTC10294_00804 or nla:NLA_11270 | -
Dadp Phosphotransferase | ATP + dADP ⇌ ADP + dATP | cytosol | 2.7.4.6 | nla:NLA_11420 | -
Atp:Damp Phosphotransferase | ATP + H+ + dAMP ⇌ ADP + dADP | cytosol | 2.7.4.11, 2.7.4.3 | nla:NLA_14140 | -
2'-Deoxyguanosine 5'-monophosphate phosphohydrolase | H2O + dGMP → Deoxyguanosine + Phosphate | cytosol | 3.1.3.5 | nmd:NMBG2136_1373 or tco:Theco_3574 or bana:BARAN1_0251 or vpn:A21D_00711 | -
Deoxyguanosine 5'-Triphosphate:Dna Deoxynucleotidyltransferase (Dna-Directed) | PPi → dGTP | cytosol | 2.7.7.7 | nla:NLA_19210 or nla:NLA_15260 or cts:Ctha_0031 or mesp:C1M53_11155 or nla:NLA_18450 or tta:Theth_0585 or nme:NMB1451 or nla:NLA_7650 or aci:ACIAD1137 or dau:Daud_0562 or nmn:NMCC_1354 or wvi:Weevi_0757 or nla:NLA_7150 or nla:NLA_17650 or nla:NLA_14610 | -
Xmp:Pyrophosphate Phosphoribosyltransferase | XAN + PRPP → XMP + PPi + H+ | cytosol | 2.4.2.22, 2.4.2.8 | sfh:SFHH103_01372 or nla:NLA_2780 | -
IMP dehydrogenase | IMP + H2O + NAD ⇌ NADH + H+ + XMP | cytosol | 1.1.1.205 | ftu:FTT_1317c or nme:NMB1201 | -
Xanthosine 5'-Phosphate Phosphohydrolase | H2O + XMP → Xanthosine + Phosphate | cytosol | 3.1.3.5 | nmd:NMBG2136_1373 or tco:Theco_3574 or bana:BARAN1_0251 or vpn:A21D_00711 | -
Gmp Synthetase | ATP + NH3 + XMP → PPi + AMP + 3 H+ + GMP | cytosol | 6.3.4.1, 6.3.5.2 | nla:NLA_18660 | -
Guanylate Kinase | GMP + ATP + H+ ⇌ GDP + ADP | cytosol | 2.7.4.8 | btg:BTB_502p06140 or pje:CRM71_01200 or nla:NLA_6220 | -
5'-AMP nucleotidase | H2O + GMP ⇌ Guanosine + Phosphate | cytosol | 3.1.3.5 | nmd:NMBG2136_1373 or tco:Theco_3574 or bana:BARAN1_0251 or vpn:A21D_00711 | -
GMP synthase | H2O + ATP + L-Glutamine + XMP → PPi + AMP + L-Glutamate + 3 H+ + GMP | cytosol | 6.3.5.2 | nla:NLA_18660 | -
Diphosphate 5-Phospho-Alpha-D-Ribosyltransferase | Guanine + PRPP → PPi + H+ + GMP | cytosol | 2.4.2.22, 2.4.2.7, 2.4.2.8 | sfh:SFHH103_01372 or mgj:MGM1_4080 or nla:NLA_2780 or nmn:NMCC_1572 | -
AMP polynucleotidylexotransferase | PPi → ATP | cytosol | 2.7.7.19, 2.7.7.48, 2.7.7.6 | coo:CCU_27490 or nla:NLA_0710 or nla:NLA_1100 or nla:NLA_0700 or nme:NMB1660 | -
Gtp:Rna Guanylyltransferase (Dna-Directed) | PPi → GTP | cytosol | 2.7.7.48, 2.7.7.6 | coo:CCU_27490 or nla:NLA_0710 or nla:NLA_1100 or nla:NLA_0700 or nme:NMB1660 | -
3.6.4.9-RXN | H2O + ATP → ADP + Phosphate + H+ | cytosol | 3.6.1.15, 3.6.1.3, 3.6.1.5 | rub:GBA63_18945 or dra:DR_2453 or nla:NLA_10750 or nla:NLA_11600 | -
Polyribonucleotide:Phosphate Guanylyltransferase | Phosphate → GDP | cytosol | 2.7.7.8 | caqa:MICH65_0286 or nla:NLA_14720 | -
Polyribonucleotide:Phosphate Adenylyltransferase | Phosphate → ADP | cytosol | 2.7.7.8 | caqa:MICH65_0286 or nla:NLA_14720 | -
1-(5'-Phosphoribosyl)-5-Amino-4-Imidazolecarboxamide:Pyrophosphate Phosphoribosyltransferase | 5-Amino-4-imidazolecarboxyamide + PRPP → AICAR + PPi + H+ | cytosol | 2.4.2.7 | mgj:MGM1_4080 or nmn:NMCC_1572 | -
6-N-(1,2-Dicarboxyethyl)Amp Amp-Lyase | SAICAR ⇌ Fumarate + AICAR | cytosol | 4.3.2.2 | nmm:NMBM01240149_1802 or bhm:D558_2621 | -
6-N-(1,2-dicarboxyethyl)AMP AMP-lyase | Adenylosuccinate ⇌ AMP + Fumarate | cytosol | 4.3.2.2 | nmm:NMBM01240149_1802 or bhm:D558_2621 | -
10-Formyltetrahydrofolate:5'-phosphoribosyl-5-amino-4- | 10-Formyltetrahydrofolate + AICAR ⇌ FAICAR + Tetrahydrofolate | cytosol | 2.1.2.3 | nla:NLA_5190 | -
Phosphoribosylglycinamide Formyltransferase | 10-Formyltetrahydrofolate + GAR ⇌ H+ + Tetrahydrofolate + N-Formyl-GAR | cytosol | 2.1.2.2 | nmi:NMO_1377 | -
Phosphoribosylformylglycinamidine Synthase | H2O + ATP + L-Glutamine + N-Formyl-GAR → ADP + Phosphate + L-Glutamate + H+ + 5'-Phosphoribosylformylglycinamidine | cytosol | 6.3.5.3 | nla:NLA_19380 | -
Phosphoribosylformylglycinamidine Cyclo-Ligase | 5'-Phosphoribosylformylglycinamidine + ATP ⇌ ADP + Phosphate + H+ + AIR | cytosol | 6.3.3.1 | nla:NLA_10580 | -
5-Amino-1-(5-Phospho-D-Ribosyl)Imidazole:Carbon-Dioxide Ligase (Adp-Forming) | ATP + H2CO3 + AIR → 5-phosphoribosyl-5-carboxyaminoimidazole + ADP + Phosphate + 2 H+ | cytosol | 6.3.4.18 | nmq:NMBM04240196_1141 | -
IMP 1,2-hydrolase (decyclizing) | FAICAR → H2O + IMP | cytosol | 2.1.2.3, 3.5.4.10 | nla:NLA_5190 | -
5'-AMP nucleotidase | H2O + IMP ⇌ Inosine + Phosphate | cytosol | 3.1.3.5, 3.1.3.99 | nmd:NMBG2136_1373 or tco:Theco_3574 or bana:BARAN1_0251 or vpn:A21D_00711 | -
ADENYLOSUCCINATE-SYNTHASE-RXN | GTP + L-Aspartate + IMP → Phosphate + GDP + 2 H+ + Adenylosuccinate | cytosol | 6.3.4.4 | nla:NLA_14160 | -
Glutamine Ribosylpyrophosphate 5-Phosphate Amidotransferase | H2O + L-Glutamine + PRPP → 5-Phosphoribosylamine + PPi + L-Glutamate + H+ | cytosol | 2.4.2.14 | nla:NLA_15460 or mmg:MTBMA_c10260 | -
Phosphoribosylglycinamide Synthetase | ATP + Glycine + 5-Phosphoribosylamine → GAR + ADP + Phosphate + H+ | cytosol | 6.3.4.13 | nla:NLA_20430 | -
Adp-Ribose Pyrophosphatase | ADPribose + H2O → AMP + 2 H+ + ribose-5-phosphate | cytosol | 3.6.1.-, 3.6.1.13, 3.6.1.21 | nmd:NMBG2136_1013 | -
5'-Nucleotidase | H2O + AMP → Adenosine + Phosphate | cytosol | 3.1.3.5 | nmd:NMBG2136_1373 or tco:Theco_3574 or bana:BARAN1_0251 or vpn:A21D_00711 | -
P1,P4-Bis(5'-nucleosyl)-tetraphosphate nucleotidohydrolase | XppppX + H2O → XTP + H+ + XMP | cytosol | 3.6.1.17 | ttn:TTX_1445 | -
XTP pyrophosphohydrolase | XTP + H2O → PPi + 2 H+ + XMP | cytosol | 3.6.1.-, 3.6.1.19, 3.6.1.66 | ngo:NGO0221 or gct:GC56T3_0826 | -
Bis(5'-Nucleosyl)-Tetraphosphatase (Asymmetrical) | GppppG + H2O → GTP + H+ + GMP | cytosol | 3.6.1.17 | ttn:TTX_1445 | -
Adenylate Cyclase, Nucleus | ATP → cAMP + PPi + H+ | cytosol | 4.6.1.1 | sulr:B649_05835 or bof:FQV39_14950 or metu:GNH96_15220 or arp:NIES39_E02730 or nla:NLA_3670 | -
Guanylate Cyclase, Nucleus | GTP → cGMP + PPi + H+ | cytosol | 4.6.1.1, 4.6.1.2 | sulr:B649_05835 or bof:FQV39_14950 or metu:GNH96_15220 or arp:NIES39_E02730 or nla:NLA_3670 | -
Gtp Diphosphokinase | ATP + GTP ⇌ AMP + 2 H+ + Guanosine 5'-triphosphate,3'-diphosphate | cytosol | 2.7.6.5 | nla:NLA_5380 or nla:NLA_6240 | -
Guanosine-5'-Triphosphate,3'-Diphosphate Pyrophosphatase | Guanosine 5'-triphosphate,3'-diphosphate + H2O → Guanosine 3',5'-bis(diphosphate) + Phosphate + H+ | cytosol | 3.6.1.11, 3.6.1.40 | nmw:NMAA_1174 or tav:G4V39_10830 or tid:Thein_0147 | -
Guanosine-3',5'-bis(diphosphate) 3'-pyrophosphohydrolase | H2O + Guanosine 3',5'-bis(diphosphate) → PPi + GDP | cytosol | 3.1.7.2 | nla:NLA_6240 | -
GTP diphosphohydrolase (diphosphate-forming) | H2O + GTP → PPi + 2 H+ + GMP | cytosol | 3.6.1.19, 3.6.1.8 | ngo:NGO0221 or gct:GC56T3_0826 | -
ATP:IDP phosphotransferase | ATP + IDP ⇌ ADP + ITP | cytosol | 2.7.4.6 | nla:NLA_11420 | -
Inosine 5'-triphosphate pyrophosphohydrolase | H2O + ITP → PPi + 2 H+ + IMP | cytosol | 3.6.1.-, 3.6.1.19, 3.6.1.8 | ngo:NGO0221 or gct:GC56T3_0826 | -
ATP:ADP phosphatransferase | → | several | - | nla:NLA_11420 | - Closed in the default model.
Gdp Phosphotransferase | ATP + GDP ⇌ ADP + GTP | cytosol | 2.7.4.6 | nla:NLA_11420 | -
Atp:Didp Phosphotransferase | dIDP + ATP ⇌ dITP + ADP | cytosol | 2.7.4.6 | nla:NLA_11420 | -
2'-Deoxyinosine-5'-triphosphate pyrophosphohydrolase | dITP + H2O → dIMP + PPi + 2 H+ | cytosol | 3.6.1.-, 3.6.1.19 | ngo:NGO0221 or gct:GC56T3_0826 | -
Adenylokinase | ATP + AMP + H+ ⇌ 2 ADP | cytosol | 2.7.4.3 | nla:NLA_14140 | -
Amp Phosphoribohydrolase | H2O + AMP ⇌ alpha-D-Ribose 5-phosphate + Adenine | cytosol | 3.2.2.4 | pdag:4362423_00878 | -
ADENPRIBOSYLTRAN-RXN | Adenine + PRPP → PPi + AMP + H+ | cytosol | 2.4.2.7, 2.4.2.8 | mgj:MGM1_4080 or nla:NLA_2780 or nmn:NMCC_1572 | -
Adenine aminohydrolase | H2O + H+ + Adenine ⇌ HYXN + NH3 | cytosol | 3.5.4.2 | acin:CBP34_04590 | -
Hypoxanthine Phosphoribosyltransferase | PRPP + HYXN → PPi + H+ + IMP | cytosol | 2.4.2.8 | nla:NLA_2780 | -
APS:ATP adenylyltransferase | ATP + APS → Sulfate + H+ + AppppA | cytosol | 2.7.7.53 | pfi:PFC_04760 | -
Bis(5'-Nucleosyl)-Tetraphosphatase (Symmetrical) | AppppA + H2O ⇌ 2 ADP | cytosol | 3.6.1.41 | nla:NLA_15810 | -
P1,P4-Bis(5'-Adenosyl)-Tetraphosphate Adenylohydrolase | H2O + AppppA ⇌ ATP + AMP + H+ | cytosol | 3.6.1.17, 3.6.1.61 | ttn:TTX_1445 | -
ADP:ATP adenylyltransferase | ATP + ADP → Phosphate + H+ + AppppA | cytosol | 2.7.7.53 | pfi:PFC_04760 | -
2',3'-Cyclic GMP 3'-nucleotidohydrolase | 2',3'-Cyclic GMP + H2O ⇌ Gp + H+ | cytosol | 3.1.4.16 | vpn:A21D_00711 | -
3'-nucleotidase (GMP) | H2O + Gp → Phosphate + Guanosine | cytosol | 3.1.3.6 | vpn:A21D_00711 | -
2',3'-Cyclic AMP 3'-nucleotidohydrolase | 2',3'-Cyclic AMP + H2O ⇌ 3'-AMP + H+ | cytosol | 3.1.4.16 | vpn:A21D_00711 | -
3'-Adenosine monophosphate phosphohydrolase | H2O + 3'-AMP → Phosphate + Adenosine | cytosol | 3.1.3.6 | vpn:A21D_00711 | -
Phosphoribosylaminoimidazole-Succinocarboxamide Synthetase | 5'-Phosphoribosyl-4-carboxy-5-aminoimidazole + ATP + L-Aspartate → ADP + Phosphate + 2 H+ + SAICAR | cytosol | 6.3.2.6 | nla:NLA_14730 | -
5-carboxyamino-1-(5-phospho-D-ribosyl)imidazole carboxymutase | 5'-Phosphoribosyl-4-carboxy-5-aminoimidazole → H+ + 5-phosphoribosyl-5-carboxyaminoimidazole | cytosol | 5.4.99.18 | nla:NLA_12530 | -
2'-Deoxyadenosine 5'-monophosphate phosphohydrolase | dAMP + H2O → Deoxyadenosine + Phosphate | cytosol | 3.1.3.5 | nmd:NMBG2136_1373 or tco:Theco_3574 or bana:BARAN1_0251 or vpn:A21D_00711 | -
ATP:deoxyadenosine 5'-phosphotransferase | ATP + Deoxyadenosine ⇌ ADP + H+ + dAMP | cytosol | 2.7.1.76 | - | -

Genes: rpa:RPA0753, met:M446_5479, pmob:HG718_01310, taz:TREAZ_1731, trb:HB776_07385, sen:SACE_1473, nme:NMB1154, sno:Snov_3279, nmt:NMV_1236, nla:NLA_15810, nla:NLA_19210, nla:NLA_15260, cts:Ctha_0031, mesp:C1M53_11155, nla:NLA_18450, tta:Theth_0585, nme:NMB1451, nla:NLA_7650, aci:ACIAD1137, dau:Daud_0562, nmn:NMCC_1354, wvi:Weevi_0757, nla:NLA_7150, nla:NLA_17650, nla:NLA_14610, btg:BTB_502p06140, pje:CRM71_01200, nla:NLA_6220, sfh:SFHH103_01372, nla:NLA_2780, mgj:MGM1_4080, nmn:NMCC_1572, nmw:NMAA_1174, tav:G4V39_10830, tid:Thein_0147, ftu:FTT_1317c, nme:NMB1201, coo:CCU_27490, nla:NLA_0710, nla:NLA_1100, nla:NLA_0700, nme:NMB1660, rub:GBA63_18945, dra:DR_2453, nla:NLA_10750, nla:NLA_11600, caqa:MICH65_0286, nla:NLA_14720, nmm:NMBM01240149_1802, bhm:D558_2621, nla:NLA_15460, mmg:MTBMA_c10260, ncz:NCTC10294_00804, nla:NLA_11270, acin:CBP34_04590, nmd:NMBG2136_1013, nmd:NMBG2136_1373, tco:Theco_3574, bana:BARAN1_0251, vpn:A21D_00711, ttn:TTX_1445, sulr:B649_05835, bof:FQV39_14950, metu:GNH96_15220, arp:NIES39_E02730, nla:NLA_3670, nla:NLA_20430, nla:NLA_18660, nla:NLA_5190, nla:NLA_10580, nla:NLA_5380, nla:NLA_6240, nmw:NMAA_1882, ngo:NGO0221, gct:GC56T3_0826, nla:NLA_11420, nla:NLA_14140, nmi:NMO_1377, pdag:4362423_00878, nla:NLA_14160, pfi:PFC_04760, nla:NLA_14730, nla:NLA_19380, nmq:NMBM04240196_1141, nla:NLA_12530

Subsystem: Purine metabolism